Pentose and glucuronate interconversions in Escherichia coli DEC10C
Subsystem of AGORA2 Escherichia coli DEC10C, a genome-scale metabolic model of Escherichia coli DEC10C, version 2.01. It holds 34 reactions and 47 genes.

1. 2-dehydro-3-deoxy-D-pentonate aldolase
   2-Dehydro-3-deoxy-L-pentonate <-> glycolaldehyde + Pyruvate  (cytosol)
   Genes: WP_001198699.1

2. 2-Dehydro-3-deoxy-D-fuconate glycolaldehyde
   2-Dehydro-3-deoxy-D-fuconate <-> (R)-lactaldehyde + Pyruvate  (cytosol)
   Genes: WP_001198699.1

3. lacaldehyde reductase (R-propane-1,2-diol forming), EC 1.1.1.77
   H+ + (R)-lactaldehyde + NADH <-> (R)-propane-1,2-diol + NAD+  (cytosol)
   Genes: WP_000009269.1 or BD55_RS20870 or WP_000013588.1

4. Lacaldehyde reductase (R-propane-1,2-diol forming), NADPH, EC 1.1.1.21
   H+ + (R)-lactaldehyde + NADPH <-> (R)-propane-1,2-diol + NADP+  (cytosol)
   Genes: WP_001058807.1

5. arabinose-5-phosphate isomerase, EC 5.3.1.13
   D-ribulose 5-phosphate(2-) <-> D-Arabinose 5-phosphate  (cytosol)
   Genes: (BD55_RS23185 or BD55_RS20955) or BD55_RS21120

6. ATP:D-arabinose 5-phosphotransferase
   D-Arabinose + ATP <-> ADP + D-Arabinose 5-phosphate + H+  (cytosol)
   Genes: BD55_RS25935

7. L-Arabitol:NAD+ 1-oxidoreductase
   L-arabinitol + NAD+ <-> L-arabinose + H+ + NADH  (cytosol)
   Genes: WP_001058807.1

8. L-arabinitol:NADP oxidoreductase, EC 1.1.1.21
   L-arabinitol + NADP+ <-> L-arabinose + H+ + NADPH  (cytosol)
   Genes: WP_001058807.1

9. L-arabinose isomerase, EC 5.3.1.4
   L-arabinose <-> L-Ribulose  (cytosol)
   Genes: (WP_000151734.1 or BD55_RS01295) or (WP_001170683.1 or BD55_RS15875 or BD55_RS12815)

10. altronate hydrolase, EC 4.2.1.7
   D-Altronate -> 2-Dehydro-3-deoxy-D-gluconate + H2O  (cytosol)
   Genes: BD55_RS22625

11. 2-dehydro-3-deoxygluconokinase, EC 2.7.1.178, 2.7.1.45
   2-Dehydro-3-deoxy-D-gluconate + ATP -> 2-Dehydro-3-deoxy-D-gluconate 6-phosphate + ADP + H+  (cytosol)
   Genes: BD55_RS24785

12. 2-deoxy-D-gluconate 3-dehydrogenase
   2-Dehydro-3-deoxy-D-gluconate + NAD+ <-> 2,5-Diketo-3-deoxy-D-gluconate + H+ + NADH  (cytosol)
   Genes: BD55_RS21115 or WP_000603508.1

13. 2-deoxy-D-gluconate 3-dehydrogenase
   2-Deoxy-D-gluconate + NAD+ <-> 3-Dehydro-2-deoxy-D-gluconate + H+ + NADH  (cytosol)
   Genes: BD55_RS21115 or WP_000603508.1

14. D ribose aldose ketose isomerase
   D-ribose <-> D-ribulose  (cytosol)
   Genes: BD55_RS10750

15. GDP-4-keto-6-deoxy-D-mannose Epimerase
   GDP-4-dehydro-6-deoxy-alpha-D-mannose(2-) <-> GDP-4-keto-6-L-deoxygalactose  (cytosol)
   Genes: WP_000043589.1

16. GDP-4-keto-6-L-deoxygalactose Reductase
   GDP-4-keto-6-L-deoxygalactose + H+ + NADPH <-> GDP-L-fucose(2-) + NADP+  (cytosol)
   Genes: WP_000043589.1

17. L-Galactono-1,4-lactone:oxygen 3-oxidoreductase
   L-Galactono-1,4-lactone + O2 <-> L-ascorbate + Hydrogen peroxide + H+  (cytosol)
   Genes: WP_000853970.1

18. D-Galactono-1,4-lactone hydroxyacylhydrolase
   gamma-D-Galactonolactone + H2O <-> D-Galactonate + H+  (cytosol)
   Genes: WP_000635545.1

19. ATP:D-galacturonate 1-phosphotransferase
   ATP + D-Galacturonate <-> ADP + D-Galacturonate 1-phosphate  (cytosol)
   Genes: WP_001295424.1

20. glucuronate isomerase (D-glucuronate), EC 5.3.1.12
   D-glucuronate <-> D-Fructuronate  (cytosol)
   Genes: BD55_RS22630 or WP_000187442.1

21. Mannonate oxidoreductase, EC 1.1.1.57
   D-Mannonate + NAD+ <-> D-Fructuronate + H+ + NADH  (cytosol)
   Genes: BD55_RS00465 or WP_000208221.1

22. glucuronate isomerase (D-galacturonate), EC 5.3.1.12
   D-Galacturonate <-> D-Tagaturonate  (cytosol)
   Genes: WP_000187442.1 or BD55_RS22630

23. tagaturonate reductase, EC 1.1.1.58
   D-Altronate + NAD+ <-> H+ + NADH + D-Tagaturonate  (cytosol)
   Genes: BD55_RS12170 or WP_000854640.1

24. 3-keto-L-gulonate 6-phosphate decarboxylase, EC 4.1.1.85
   3-keto-L-gulonate-6-phosphate + H+ -> CO2 + L-Xylulose 5-phosphate  (cytosol)
   Genes: BD55_RS28640

25. L-ribulose-5-phosphate 3-epimerase, EC 5.1.3.22, 5.-.-.-
   L-Ribulose 5-phosphate <-> L-Xylulose 5-phosphate  (cytosol)
   Genes: 868182.3.4821_38.peg or 868182.3.5748_37.peg

26. D-mannonate hydrolyase, EC 4.2.1.8
   D-Mannonate -> 2-Dehydro-3-deoxy-D-gluconate + H2O  (cytosol)
   Genes: WP_000438591.1 or BD55_RS00460

27. ATP:D-ribulose-5-phosphate 1-phosphotransferase, EC 2.7.1.19
   ATP + D-ribulose 5-phosphate(2-) <-> ADP + H+ + D-Ribulose 1,5-bisphosphate  (cytosol)
   Genes: WP_001274680.1 or BD55_RS00900

28. L-ribulose-phosphate 4-epimerase, EC 5.1.3.4
   L-Ribulose 5-phosphate <-> D-xylulose 5-phosphate(2-)  (cytosol)
   Genes: WP_000888666.1 or BD55_RS01290

29. Rhamnulokinase, EC 2.7.1.5
   ATP + L-xylulose <-> ADP + H+ + L-Xylulose 1-phosphate  (cytosol)
   Genes: WP_000144123.1 or BD55_RS25155

30. UDP-glucose 4,6-hydro-lyase (UDP-4-dehydro-6-deoxy-D-glucose-forming)
   UDPglucose <-> H2O + UDP-4-dehydro-6-deoxy-D-glucose  (cytosol)
   Genes: BD55_RS00460 or WP_000438591.1

31. UDPglucoseNAD+ oxidoreductase, EC 1.1.1.22
   H2O + 2 NAD+ + UDPglucose <-> 3 H+ + 2 NADH + UDP-D-glucuronate  (cytosol)
   Genes: WP_000704883.1 or BD55_RS15770

32. xylose isomerase, EC 5.3.1.5
   aldehydo-D-xylose <-> D-xylulose  (cytosol)
   Genes: (BD55_RS26985 or WP_001149582.1) or (WP_000790012.1 or BD55_RS27405)

33. 3-Dehydro-L-gulonate:NAD+ 2-oxidoreductase, EC 1.1.1.130
   3-dehydro-L-gulonate + NADP+ <-> (4R,5S)-4,5,6-trihydroxy-2,3-dioxohexanoate + H+ + NADPH  (cytosol)
   Genes: BD55_RS26930 or BD55_RS26930

34. 2,3 dioxo-L-gulonate reductase, EC 1.1.1.-
   (4R,5S)-4,5,6-trihydroxy-2,3-dioxohexanoate + H+ + NADH -> 3-dehydro-L-gulonate + NAD+  (cytosol)
   Genes: BD55_RS26930 or BD55_RS26930